Steroid metabolism in Salmonella enterica subsp enterica serovar Newport str CVM 21539
Subsystem of AGORA2 Salmonella enterica subsp enterica serovar Newport str CVM 21539, a genome-scale metabolic model of Salmonella enterica subsp enterica serovar Newport str CVM 21539, version 2.01. It holds 3 reactions and 5 genes.

- 25(S)-trihydroxycoprostanoyl-CoA + NAD+ <=> 3a,7a-Dihydroxy-5b-24-oxocholestanoyl-CoA + H+ + NADH in the cytosol. 3alpha,7alpha,24-trihydroxy-5beta-cholestanoyl-CoA oxidoreductase (NAD), encoded by SEEN539_RS29415 or SEEN539_RS45000.
- H2O + cholesterol ester <=> R total 2 position + cholesterol + H+ in the cytosol. cholesterol ester acylhydrolase, encoded by WP_000210990.1.
- 11-deoxycorticosterone <=> 20-Hydroxy-3-oxopregn-4-en-21-al in the cytosol. 11-Deoxycorticosterone ketol-isomerase, encoded by SEEN539_RS37045 or WP_000724126.1.